AGORA2 Streptococcus pneumoniae PCS8106: Transport, extracellular
Organism: Streptococcus pneumoniae PCS8106
140 reactions and 132 genes.

1. 4-aminobenzoic acid transport via proton symport (4ABZt2)
   4-Aminobenzoate [extracellular space] + proton [extracellular space] => 4-Aminobenzoate [cytosol] + proton [cytosol]

2. Acetaldehyde Reversible Transport (ACALDt)
   Acetaldehyde [extracellular space] <=> Acetaldehyde [cytosol]

3. N-acetylglucosamine transport via proton symport irreversible (ACGAMt2)
   N-acetyl-D-glucosamine [extracellular space] + proton [extracellular space] => N-acetyl-D-glucosamine [cytosol] + proton [cytosol]

4. N-Acetyl-D-glucosamine transport via PEP:Pyr PTS (ACGApts), EC 2.7.1.69
   N-acetyl-D-glucosamine [extracellular space] + Phosphoenolpyruvate [cytosol] => N-acetyl-D-glucosamine 6-phosphate(2-) [cytosol] + Pyruvate [cytosol]
   Genes: PCS8106_RS14545 and unknown gene and PCS8106_RS10975 and PCS8106_RS10975

5. N-acetylneuraminic acid uptake via ABC transporter (ACNAMabc)
   N-acetylneuraminate [extracellular space] + ATP [cytosol] + Water [cytosol] => N-acetylneuraminate [cytosol] + ADP [cytosol] + proton [cytosol] + hydrogenphosphate [cytosol]

6. acetate transporter (ACtr)
   Acetate [extracellular space] <=> Acetate [cytosol]

7. adenine transport in via proton symport (ADEt2)
   Adenine [extracellular space] + proton [extracellular space] => Adenine [cytosol] + proton [cytosol]

8. L-alanyl-L-aspartate transport via ABC system (ALAASPabc)
   L-alanyl-L-aspartate [extracellular space] + ATP [cytosol] + Water [cytosol] => ADP [cytosol] + L-alanyl-L-aspartate [cytosol] + proton [cytosol] + hydrogenphosphate [cytosol]
   Genes: PCS8106_RS10235 or PCS8106_RS10245 or PCS8106_RS10240 or (PCS8106_RS15825 or PCS8106_RS13715 or PCS8106_RS13395 or PCS8106_RS10255 or PCS8106_RS12685)

9. L-alanyl-L-glutamine transport via ABC system (ALAGLNabc)
   L-alanyl-L-glutamine [extracellular space] + ATP [cytosol] + Water [cytosol] => ADP [cytosol] + L-alanyl-L-glutamine [cytosol] + proton [cytosol] + hydrogenphosphate [cytosol]
   Genes: PCS8106_RS10235 or PCS8106_RS10245 or PCS8106_RS10240 or (PCS8106_RS15825 or PCS8106_RS10255 or PCS8106_RS13715 or PCS8106_RS13395 or PCS8106_RS12685)

10. L-alanyl-L-glutamate transport via ABC system (ALAGLUabc)
   L-alanyl-L-glutamate [extracellular space] + ATP [cytosol] + Water [cytosol] => ADP [cytosol] + L-alanyl-L-glutamate [cytosol] + proton [cytosol] + hydrogenphosphate [cytosol]
   Genes: PCS8106_RS10235 or PCS8106_RS10245 or PCS8106_RS10240 or (PCS8106_RS13715 or PCS8106_RS10255 or PCS8106_RS13395 or PCS8106_RS15825 or PCS8106_RS12685)

11. L-alanylglycine transport via ABC system (ALAGLYabc)
   L-alanylglycine [extracellular space] + ATP [cytosol] + Water [cytosol] => ADP [cytosol] + L-alanylglycine [cytosol] + proton [cytosol] + hydrogenphosphate [cytosol]
   Genes: PCS8106_RS10235 or PCS8106_RS10245 or PCS8106_RS10240 or (PCS8106_RS12685 or PCS8106_RS10255 or PCS8106_RS13715 or PCS8106_RS13395 or PCS8106_RS15825)

12. L-alanyl-L-histidine transport via ABC system (ALAHISabc)
   L-alanyl-L-histidine [extracellular space] + ATP [cytosol] + Water [cytosol] => ADP [cytosol] + L-alanyl-L-histidine [cytosol] + proton [cytosol] + hydrogenphosphate [cytosol]
   Genes: PCS8106_RS10235 or PCS8106_RS10245 or PCS8106_RS10240 or (PCS8106_RS15825 or PCS8106_RS10255 or PCS8106_RS13715 or PCS8106_RS13395 or PCS8106_RS12685)

13. L-alanyl-L-leucine transport via ABC system (ALALEUabc)
   L-alanyl-L-leucine [extracellular space] + ATP [cytosol] + Water [cytosol] => ADP [cytosol] + L-alanyl-L-leucine [cytosol] + proton [cytosol] + hydrogenphosphate [cytosol]
   Genes: PCS8106_RS10235 or PCS8106_RS10245 or PCS8106_RS10240 or (PCS8106_RS13715 or PCS8106_RS10255 or PCS8106_RS13395 or PCS8106_RS15825 or PCS8106_RS12685)

14. L-alanyl-L-threonine transport via ABC system (ALATHRabc)
   L-alanyl-L-threonine [extracellular space] + ATP [cytosol] + Water [cytosol] => ADP [cytosol] + L-alanyl-L-threonine [cytosol] + proton [cytosol] + hydrogenphosphate [cytosol]
   Genes: PCS8106_RS10235 or PCS8106_RS10245 or PCS8106_RS10240 or (PCS8106_RS12685 or PCS8106_RS10255 or PCS8106_RS13715 or PCS8106_RS13395 or PCS8106_RS15825)

15. L-Alanine Reversible Transport via Proton Symport (ALAt2r)
   L-alanine [extracellular space] + proton [extracellular space] <=> L-alanine [cytosol] + proton [cytosol]

16. arbutin transport via PEP:Pyr PTS (ARBTpts)
   Arbutin [extracellular space] + Phosphoenolpyruvate [cytosol] => Arbutin 6-phosphate [cytosol] + Pyruvate [cytosol]
   Genes: PCS8106_RS12125 and PCS8106_RS12125 and unknown gene and PCS8106_RS14545 and PCS8106_RS12125

17. L-arabinose transport via ABC system (ARBabc), EC 3.6.3.17
   L-arabinose [extracellular space] + ATP [cytosol] + Water [cytosol] => ADP [cytosol] + L-arabinose [cytosol] + proton [cytosol] + hydrogenphosphate [cytosol]
   Genes: ((PCS8106_RS15275 or PCS8106_RS06875 or PCS8106_RS10280 or PCS8106_RS08475 or PCS8106_RS05070) and (PCS8106_RS10275 or PCS8106_RS08705 or PCS8106_RS05075) and (PCS8106_RS10285 or PCS8106_RS08480)) or PCS8106_RS12400

18. L-arginine transport via ABC system (ARGabc), EC 3.6.3.21
   L-arginine [extracellular space] + ATP [cytosol] + Water [cytosol] => ADP [cytosol] + L-arginine [cytosol] + proton [cytosol] + hydrogenphosphate [cytosol]
   Genes: 1159081.3.1055_30.peg or 1159081.3.1432_30.peg

19. Y+Lat2 Utilized Transport (r1667)
   L-arginine [extracellular space] + Ornithine [cytosol] <=> L-arginine [cytosol] + Ornithine [extracellular space]
   Genes: 1159081.3.83.peg

20. L arginine transport in via proton symport (ARGt2)
   L-arginine [extracellular space] + proton [extracellular space] => L-arginine [cytosol] + proton [cytosol]

21. L-asparagine reversible transport via proton symport (ASNt2r)
   L-asparagine [extracellular space] + proton [extracellular space] <=> L-asparagine [cytosol] + proton [cytosol]

22. L-aspartate reversible transport via proton symport (ASPt2r)
   L-aspartate [extracellular space] + proton [extracellular space] <=> L-aspartate [cytosol] + proton [cytosol]

23. Biotin transport via ABC system (BTNabc)
   ATP [cytosol] + Biotin [extracellular space] + Water [cytosol] => ADP [cytosol] + Biotin [cytosol] + proton [cytosol] + hydrogenphosphate [cytosol]
   Genes: 1159081.3.1466_16.peg

24. Calcium transport via proton antiport, irreversible (CAt4i)
   calcium(2+) [extracellular space] + proton [cytosol] => calcium(2+) [cytosol] + proton [extracellular space]

25. cadmium transport out via ABC system (CD2abc1), EC 3.6.3.3, 3.6.3.46
   ATP [cytosol] + Cadmium [cytosol] + Water [cytosol] => ADP [cytosol] + Cadmium [extracellular space] + proton [cytosol] + hydrogenphosphate [cytosol]
   Genes: PCS8106_RS03885 or PCS8106_RS14060

26. cadmium transport out via antiport, reversible (CD2t6r)
   Cadmium [cytosol] + proton [extracellular space] + potassium [extracellular space] <=> Cadmium [extracellular space] + proton [cytosol] + potassium [cytosol]
   Genes: PCS8106_RS07740

27. potassium transport via uniport reversible (facilitated diffusion) (Kt1r)
   potassium [extracellular space] <=> potassium [cytosol]

28. potassium proton antiporter irreversible (Kt3)
   proton [extracellular space] + potassium [cytosol] => proton [cytosol] + potassium [extracellular space]
   Genes: (PCS8106_RS11670 or PCS8106_RS07310) or (PCS8106_RS07305 or PCS8106_RS11675)

29. Zinc transport out via antiport (ZN2t4)
   proton [extracellular space] + potassium [extracellular space] + Zinc [cytosol] <=> proton [cytosol] + potassium [cytosol] + Zinc [extracellular space]
   Genes: PCS8106_RS07740

30. zinc transport via ABC system (ZNabc), EC 3.6.3.5
   ATP [cytosol] + Water [cytosol] + Zinc [extracellular space] => ADP [cytosol] + proton [cytosol] + hydrogenphosphate [cytosol] + Zinc [cytosol]
   Genes: PCS8106_RS03695 and PCS8106_RS03700 and unknown gene

31. cellobiose transport via PEPPyr PTS (CELBpts)
   cellobiose [extracellular space] + Phosphoenolpyruvate [cytosol] => 6-Phospho-beta-D-glucosyl-(1,4)-D-glucose [cytosol] + Pyruvate [cytosol]
   Genes: ((PCS8106_RS08350 or PCS8106_RS07915 or PCS8106_RS07185 or PCS8106_RS08550) and (PCS8106_RS07905 or PCS8106_RS08340 or PCS8106_RS11645 or PCS8106_RS08570 or PCS8106_RS07195 or PCS8106_RS08545)) or (PCS8106_RS08555 or PCS8106_RS07190 or PCS8106_RS08360 or PCS8106_RS07910)

32. L-cysteinylglycine transport via ABC system (CGLYabc)
   ATP [cytosol] + L-cysteinylglycine [extracellular space] + Water [cytosol] => ADP [cytosol] + L-cysteinylglycine [cytosol] + proton [cytosol] + hydrogenphosphate [cytosol]
   Genes: PCS8106_RS10235 or PCS8106_RS10245 or PCS8106_RS10240 or (PCS8106_RS12685 or PCS8106_RS15825 or PCS8106_RS13715 or PCS8106_RS10255 or PCS8106_RS13395)

33. CO2 Transporter via Diffusion (CO2t)
   Carbon dioxide [extracellular space] <=> Carbon dioxide [cytosol]

34. cobalt transport in/out via permease (no H+) (COBALTt5)
   Co2+ [cytosol] <=> Co2+ [extracellular space]
   Genes: PCS8106_RS09780 or PCS8106_RS11305

35. L-cysteine transport via ABC system (CYSabc), EC 3.6.3.21
   ATP [cytosol] + L-cysteine [extracellular space] + Water [cytosol] => ADP [cytosol] + L-cysteine [cytosol] + proton [cytosol] + hydrogenphosphate [cytosol]
   Genes: 1159081.3.1042_20.peg or 1159081.3.1594_19.peg or 1159081.3.1596_19.peg or 1159081.3.213_19.peg

36. M-diaminopimelic acid ABC transport (DAPabc)
   meso-2,6-Diaminoheptanedioate [extracellular space] + ATP [cytosol] + Water [cytosol] => meso-2,6-Diaminoheptanedioate [cytosol] + ADP [cytosol] + proton [cytosol] + hydrogenphosphate [cytosol]

37. Gemcitabine (2,2-difluorodeoxycytidine) Purine nucleoside ABC transporter (DFDCYTDabc)
   ATP [cytosol] + Gemcitabine [extracellular space] + Water [cytosol] => ADP [cytosol] + Gemcitabine [cytosol] + proton [cytosol] + hydrogenphosphate [cytosol]
   Genes: 1159081.3.1408_25.peg or 1159081.3.1409_24.peg or 1159081.3.1410_23.peg

38. 2,2-Difluorodeoxyuridine export (DFDURIte)
   2,2-Difluorodeoxyuridine [cytosol] => 2,2-Difluorodeoxyuridine [extracellular space]
   Genes: 1159081.3.1408_25.peg or 1159081.3.1409_24.peg or 1159081.3.1410_23.peg

39. ethanol reversible transport via proton symport (ETOHt2r)
   Ethanol [extracellular space] + proton [extracellular space] <=> Ethanol [cytosol] + proton [cytosol]

40. iron (II) transport via ABC system (FE2abc)
   ATP [cytosol] + Fe2+ [extracellular space] + Water [cytosol] => ADP [cytosol] + Fe2+ [cytosol] + proton [cytosol] + hydrogenphosphate [cytosol]

41. iron (III) transport via ABC system (FE3abc), EC 3.6.3.30
   ATP [cytosol] + Fe3+ [extracellular space] + Water [cytosol] => ADP [cytosol] + Fe3+ [cytosol] + proton [cytosol] + hydrogenphosphate [cytosol]

42. Folate Transport by ABCa11 (FOLABCCte)
   ATP [cytosol] + Folate [cytosol] + Water [cytosol] => ADP [cytosol] + Folate [extracellular space] + proton [cytosol] + hydrogenphosphate [cytosol]
   Genes: 1159081.3.13_27.peg

43. formate transport via diffusion (FORt)
   Formate [extracellular space] <=> Formate [cytosol]

44. D-fructose transport via PEP:Pyr PTS (FRUpts)
   D-Fructose [extracellular space] + Phosphoenolpyruvate [cytosol] => D-Fructose 1-phosphate [cytosol] + Pyruvate [cytosol]
   Genes: PCS8106_RS13820 and unknown gene and PCS8106_RS14545 and PCS8106_RS13820 and PCS8106_RS13820

45. Transport of D-Fructose via Uniport (FRUt1r)
   D-Fructose [extracellular space] <=> D-Fructose [cytosol]

46. Galactitol transport via PEP:Pyr PTS (GALTpts)
   galactitol [extracellular space] + Phosphoenolpyruvate [cytosol] => Galactitol 1-phosphate [cytosol] + Pyruvate [cytosol]
   Genes: unknown genes and PCS8106_RS14545 and unknown gene

47. D-galactose transport via ABC system (GALabc), EC 3.6.3.17
   ATP [cytosol] + D-Galactose [extracellular space] + Water [cytosol] => ADP [cytosol] + D-Galactose [cytosol] + proton [cytosol] + hydrogenphosphate [cytosol]

48. D-glucosamine transport via PEP:Pyr PTS (GAMpts)
   D-Glucosamine [extracellular space] + Phosphoenolpyruvate [cytosol] => D-Glucosamine 6-phosphate [cytosol] + Pyruvate [cytosol]
   Genes: unknown gene and PCS8106_RS14545

49. Glycoaldehydye reversible transport (GCALDt)
   glycolaldehyde [extracellular space] <=> glycolaldehyde [cytosol]

50. glucuronate transport in via proton symport (GLCURt2r)
   D-glucuronate [extracellular space] + proton [extracellular space] <=> D-glucuronate [cytosol] + proton [cytosol]

51. D-glucose transport via ABC system (GLCabc), EC 3.6.3.17
   ATP [cytosol] + D-glucose [extracellular space] + Water [cytosol] => ADP [cytosol] + D-glucose [cytosol] + proton [cytosol] + hydrogenphosphate [cytosol]
   Genes: ((PCS8106_RS05075 or PCS8106_RS08705 or PCS8106_RS10275) and (PCS8106_RS08475 or PCS8106_RS05070 or PCS8106_RS15275 or PCS8106_RS06875 or PCS8106_RS10280) and (PCS8106_RS08480 or PCS8106_RS10285)) or PCS8106_RS12400

52. D-glucose transport via PEP:Pyr PTS (GLCpts)
   D-glucose [extracellular space] + Phosphoenolpyruvate [cytosol] => D-Glucose 6-phosphate [cytosol] + Pyruvate [cytosol]
   Genes: (unknown gene and PCS8106_RS14545 and unknown genes or (PCS8106_RS11460 and PCS8106_RS11460)

53. L-glutamate transport via proton symport, reversible (GLUt2r)
   L-glutamate [extracellular space] + proton [extracellular space] <=> L-glutamate [cytosol] + proton [cytosol]

54. Glycyl-L-asparagine transport via ABC system (GLYASNabc)
   ATP [cytosol] + Glycyl-L-asparagine [extracellular space] + Water [cytosol] => ADP [cytosol] + Glycyl-L-asparagine [cytosol] + proton [cytosol] + hydrogenphosphate [cytosol]
   Genes: PCS8106_RS10235 or PCS8106_RS10245 or PCS8106_RS10240 or (PCS8106_RS12685 or PCS8106_RS13715 or PCS8106_RS10255 or PCS8106_RS13395 or PCS8106_RS15825)

55. Glycyl-L-aspartate transport via ABC system (GLYASPabc)
   ATP [cytosol] + Glycyl-L-aspartate [extracellular space] + Water [cytosol] => ADP [cytosol] + Glycyl-L-aspartate [cytosol] + proton [cytosol] + hydrogenphosphate [cytosol]
   Genes: PCS8106_RS10235 or PCS8106_RS10245 or PCS8106_RS10240 or (PCS8106_RS15825 or PCS8106_RS13715 or PCS8106_RS13395 or PCS8106_RS10255 or PCS8106_RS12685)

56. Glycine betaine transport via ABC system (GLYBabc)
   ATP [cytosol] + glycine betaine [extracellular space] + Water [cytosol] => ADP [cytosol] + glycine betaine [cytosol] + proton [cytosol] + hydrogenphosphate [cytosol]
   Genes: PCS8106_RS07720 or PCS8106_RS07725

57. Gly-Cys ABC transporter (GLYCYSabc)
   ATP [cytosol] + Gly-Cys [extracellular space] + Water [cytosol] => ADP [cytosol] + Gly-Cys [cytosol] + proton [cytosol] + hydrogenphosphate [cytosol]
   Genes: PCS8106_RS10235 or PCS8106_RS10245 or PCS8106_RS10240 or (PCS8106_RS13715 or PCS8106_RS13395 or PCS8106_RS10255 or PCS8106_RS15825 or PCS8106_RS12685)

58. Glycerol Transport via Channel (GLYCt)
   Glycerol [cytosol] <=> Glycerol [extracellular space]
   Genes: PCS8106_RS03640

59. Glycyl-L-glutamine transport via ABC system (GLYGLNabc)
   ATP [cytosol] + Glycyl-L-glutamine [extracellular space] + Water [cytosol] => ADP [cytosol] + Glycyl-L-glutamine [cytosol] + proton [cytosol] + hydrogenphosphate [cytosol]
   Genes: PCS8106_RS10235 or PCS8106_RS10245 or PCS8106_RS10240 or (PCS8106_RS12685 or PCS8106_RS15825 or PCS8106_RS13715 or PCS8106_RS13395 or PCS8106_RS10255)

60. Glycyl-L-glutamate transport via ABC system (GLYGLUabc)
   ATP [cytosol] + Glycyl-L-glutamate [extracellular space] + Water [cytosol] => ADP [cytosol] + Glycyl-L-glutamate [cytosol] + proton [cytosol] + hydrogenphosphate [cytosol]
   Genes: PCS8106_RS10235 or PCS8106_RS10245 or PCS8106_RS10240 or (PCS8106_RS12685 or PCS8106_RS13395 or PCS8106_RS13715 or PCS8106_RS10255 or PCS8106_RS15825)

61. Transport of Glycylleucine by the Apical Pept1 Amino Acid Transporters (GLYLEUPEPT1tc)
   Glycylleucine [extracellular space] + proton [extracellular space] => Glycylleucine [cytosol] + proton [cytosol]
   Genes: PCS8106_RS10235 or PCS8106_RS10245 or PCS8106_RS10240 or (PCS8106_RS13715 or PCS8106_RS10255 or PCS8106_RS13395 or PCS8106_RS15825 or PCS8106_RS12685)

62. Glycyl-L-methionine transport via ABC system (GLYMETabc)
   ATP [cytosol] + Glycyl-L-methionine [extracellular space] + Water [cytosol] => ADP [cytosol] + Glycyl-L-methionine [cytosol] + proton [cytosol] + hydrogenphosphate [cytosol]
   Genes: PCS8106_RS10235 or PCS8106_RS10245 or PCS8106_RS10240 or (PCS8106_RS13715 or PCS8106_RS13395 or PCS8106_RS10255 or PCS8106_RS15825 or PCS8106_RS12685)

63. Glycyl-L-phenylalanine transport via ABC system (GLYPHEabc)
   ATP [cytosol] + Glycylphenylalanine [extracellular space] + Water [cytosol] => ADP [cytosol] + Glycylphenylalanine [cytosol] + proton [cytosol] + hydrogenphosphate [cytosol]
   Genes: PCS8106_RS10235 or PCS8106_RS10245 or PCS8106_RS10240 or (PCS8106_RS13715 or PCS8106_RS13395 or PCS8106_RS10255 or PCS8106_RS15825 or PCS8106_RS12685)

64. Glycyl-L-proline transport via ABC system (GLYPROabc)
   ATP [cytosol] + Glycylproline [extracellular space] + Water [cytosol] => ADP [cytosol] + Glycylproline [cytosol] + proton [cytosol] + hydrogenphosphate [cytosol]
   Genes: PCS8106_RS10235 or PCS8106_RS10245 or PCS8106_RS10240 or (PCS8106_RS13395 or PCS8106_RS13715 or PCS8106_RS10255 or PCS8106_RS15825 or PCS8106_RS12685)

65. Glycyl-L-tyrosine transport via ABC system (GLYTYRabc)
   ATP [cytosol] + Glycyl-L-tyrosine [extracellular space] + Water [cytosol] => ADP [cytosol] + Glycyl-L-tyrosine [cytosol] + proton [cytosol] + hydrogenphosphate [cytosol]
   Genes: PCS8106_RS10235 or PCS8106_RS10245 or PCS8106_RS10240 or (PCS8106_RS12685 or PCS8106_RS13715 or PCS8106_RS10255 or PCS8106_RS13395 or PCS8106_RS15825)

66. H2O Transport via Diffusion (H2Ot)
   Water [extracellular space] <=> Water [cytosol]

67. Heme transport via ABC system (HEMEti), EC 3.6.3.41
   ATP [cytosol] + Water [cytosol] + Protoheme [extracellular space] => ADP [cytosol] + proton [cytosol] + Protoheme [cytosol] + hydrogenphosphate [cytosol]

68. Mercury (Hg+2) ABC transporter (HG2abc)
   ATP [cytosol] + Water [cytosol] + Hg2+ [cytosol] => ADP [cytosol] + proton [cytosol] + Hg2+ [extracellular space] + hydrogenphosphate [cytosol]
   Genes: PCS8106_RS03885 or PCS8106_RS14060

69. L-histidine reversible transport via proton symport (HISt2r)
   proton [extracellular space] + L-histidine [extracellular space] <=> proton [cytosol] + L-histidine [cytosol]

70. Hydroxymethylpyrimidine transport via ABC (HMPyrABC)
   4-Amino-5-hydroxymethyl-2-methylpyrimidine [extracellular space] + ATP [cytosol] + Water [cytosol] => 4-Amino-5-hydroxymethyl-2-methylpyrimidine [cytosol] + ADP [cytosol] + proton [cytosol] + hydrogenphosphate [cytosol]
   Genes: 1159081.3.112_28.peg or 1159081.3.113_29.peg or 1159081.3.114_26.peg

71. L-isoleucine transport via ABC system (ILEabc)
   ATP [cytosol] + Water [cytosol] + L-isoleucine [extracellular space] => ADP [cytosol] + proton [cytosol] + L-isoleucine [cytosol] + hydrogenphosphate [cytosol]
   Genes: 1159081.3.2212_22.peg or 1159081.3.2214_23.peg or 1159081.3.2215_26.peg or 1159081.3.2216_25.peg or 1159081.3.2217_24.peg

72. L-isoleucine reversible transport via proton symport (ILEt2r)
   proton [extracellular space] + L-isoleucine [extracellular space] <=> proton [cytosol] + L-isoleucine [cytosol]
   Genes: PCS8106_RS04340

73. Transport of L-Isoleucine  via Sodium Symport (ILEt4)
   L-isoleucine [extracellular space] + Sodium [extracellular space] => L-isoleucine [cytosol] + Sodium [cytosol]
   Genes: 1159081.3.206_27.peg

74. Inulin import through ABC transport system (INULINabc)
   ATP [cytosol] + Water [cytosol] + Chicory inulin [extracellular space] => ADP [cytosol] + proton [cytosol] + Chicory inulin [cytosol] + hydrogenphosphate [cytosol]

75. Lactose transport via PEP:Pyr PTS (LACpts), EC 2.8.3.1
   Lactose [extracellular space] + Phosphoenolpyruvate [cytosol] => Lactose 6-phosphate [cytosol] + Pyruvate [cytosol]
   Genes: (PCS8106_RS11665 or PCS8106_RS14510) or (PCS8106_RS14505 or PCS8106_RS11655) or (PCS8106_RS11665 or PCS8106_RS14510)

76. L-leucine transport via ABC system (LEUabc)
   ATP [cytosol] + Water [cytosol] + L-leucine [extracellular space] => ADP [cytosol] + proton [cytosol] + L-leucine [cytosol] + hydrogenphosphate [cytosol]
   Genes: 1159081.3.2212_22.peg or 1159081.3.2214_23.peg or 1159081.3.2215_26.peg or 1159081.3.2216_25.peg or 1159081.3.2217_24.peg

77. L-leucine reversible transport via proton symport (LEUt2r)
   proton [extracellular space] + L-leucine [extracellular space] <=> proton [cytosol] + L-leucine [cytosol]
   Genes: PCS8106_RS04340

78. Transport of L-Leucine via Sodium Symport (LEUt4)
   L-leucine [extracellular space] + Sodium [extracellular space] => L-leucine [cytosol] + Sodium [cytosol]
   Genes: 1159081.3.206_27.peg

79. L-lysine reversible transport via proton symport (LYSt2r)
   proton [extracellular space] + L-lysine [extracellular space] <=> proton [cytosol] + L-lysine [cytosol]
   Genes: 1159081.3.1056_23.peg

80. L-Lactate Reversible Transport via Proton Symport (L_LACt2r)
   proton [extracellular space] + L-lactate [extracellular space] <=> proton [cytosol] + L-lactate [cytosol]

81. maltohexaose transport via ABC system (MALTHXabc)
   ATP [cytosol] + Water [cytosol] + Maltohexaose [extracellular space] => ADP [cytosol] + proton [cytosol] + Maltohexaose [cytosol] + hydrogenphosphate [cytosol]
   Genes: PCS8106_RS14105 or PCS8106_RS14110 or PCS8106_RS14100

82. Maltotriose transport via ABC system (MALTTRabc), EC 3.6.3
   ATP [cytosol] + Water [cytosol] + maltotriose [extracellular space] => ADP [cytosol] + proton [cytosol] + maltotriose [cytosol] + hydrogenphosphate [cytosol]
   Genes: unknown gene and PCS8106_RS14105 and PCS8106_RS14100 and PCS8106_RS14110

83. maltose transport via ABC system (MALTabc), EC 3.6.3.19
   ATP [cytosol] + Water [cytosol] + Maltose [extracellular space] => ADP [cytosol] + proton [cytosol] + Maltose [cytosol] + hydrogenphosphate [cytosol]
   Genes: ((PCS8106_RS06875 or PCS8106_RS15275 or PCS8106_RS10280 or PCS8106_RS08475 or PCS8106_RS05070) and (PCS8106_RS08705 or PCS8106_RS10275 or PCS8106_RS05075) and (PCS8106_RS10285 or PCS8106_RS08480)) or PCS8106_RS12400 or (PCS8106_RS14100 and PCS8106_RS14105 and PCS8106_RS14110)

84. maltose transport via PEP:Pyr PTS (MALTpts)
   Maltose [extracellular space] + Phosphoenolpyruvate [cytosol] => Maltose 6-phosphate [cytosol] + Pyruvate [cytosol]
   Genes: PCS8106_RS11460 and unknown gene and PCS8106_RS14545 and PCS8106_RS11460

85. mannotriose transport via ABC transporter (MANTRabc)
   ATP [cytosol] + Water [cytosol] + mannotriose (beta-1,4) [extracellular space] => ADP [cytosol] + proton [cytosol] + mannotriose (beta-1,4) [cytosol] + hydrogenphosphate [cytosol]

86. D-mannose transport via PEP:Pyr PTS (MANpts)
   D-Mannose [extracellular space] + Phosphoenolpyruvate [cytosol] => D-Mannose 6-phosphate [cytosol] + Pyruvate [cytosol]
   Genes: (PCS8106_RS10190 or PCS8106_RS03745) or (PCS8106_RS10200 and (PCS8106_RS10195 or PCS8106_RS03740) and PCS8106_RS10200 and unknown gene and PCS8106_RS14545)

87. L-methionyl-L-alanine transport via ABC system (METALAabc)
   ATP [cytosol] + Water [cytosol] + L-methionyl-L-alanine [extracellular space] => ADP [cytosol] + proton [cytosol] + L-methionyl-L-alanine [cytosol] + hydrogenphosphate [cytosol]
   Genes: PCS8106_RS10235 or PCS8106_RS10245 or PCS8106_RS10240 or (PCS8106_RS12685 or PCS8106_RS15825 or PCS8106_RS13715 or PCS8106_RS10255 or PCS8106_RS13395)

88. D-methionine transport via ABC system (METDabc)
   ATP [cytosol] + Water [cytosol] + D-Methionine [extracellular space] => ADP [cytosol] + proton [cytosol] + D-Methionine [cytosol] + hydrogenphosphate [cytosol]
   Genes: PCS8106_RS06555 and unknown gene and PCS8106_RS06540

89. L-methionine S-oxide transport via ABC system (METSOX1abc)
   ATP [cytosol] + Water [cytosol] + L-Methionine Sulfoxide [extracellular space] => ADP [cytosol] + proton [cytosol] + L-Methionine Sulfoxide [cytosol] + hydrogenphosphate [cytosol]
   Genes: unknown gene and PCS8106_RS06540 and PCS8106_RS06555

90. L-methionine R-oxide transport via ABC system (METSOX2abc)
   ATP [cytosol] + Water [cytosol] + L-methionine-R-sulfoxide [extracellular space] => ADP [cytosol] + proton [cytosol] + L-methionine-R-sulfoxide [cytosol] + hydrogenphosphate [cytosol]
   Genes: PCS8106_RS06540 and unknown gene and PCS8106_RS06555

91. L-methionine transport via ABC system (METabc)
   ATP [cytosol] + Water [cytosol] + L-methionine [extracellular space] => ADP [cytosol] + proton [cytosol] + L-methionine [cytosol] + hydrogenphosphate [cytosol]
   Genes: 1159081.3.144_23.peg or 1159081.3.1545_23.peg or 1159081.3.1590_24.peg or 1159081.3.1591_23.peg or 1159081.3.1593_25.peg or 1159081.3.1820_23.peg or 1159081.3.619_23.peg or 1159081.3.620_23.peg or 1159081.3.791_26.peg or 1159081.3.793_27.peg or 1159081.3.794_28.peg

92. Menaquinone secretion (menaquinone 7) (MK7te)
   Menaquinone 7 [extracellular space] => Menaquinone 7 [cytosol]

93. mannitol transport via PEP:Pyr PTS (MNLpts)
   D-Mannitol [extracellular space] + Phosphoenolpyruvate [cytosol] => D-Mannitol 1-phosphate [cytosol] + Pyruvate [cytosol]
   Genes: PCS8106_RS13250 and unknown gene and PCS8106_RS14545 and PCS8106_RS13250 and PCS8106_RS13240

94. manganese transport via ABC system (MNabc), EC 3.6.3.35
   ATP [cytosol] + Water [cytosol] + Mn2+ [extracellular space] => ADP [cytosol] + proton [cytosol] + Mn2+ [cytosol] + hydrogenphosphate [cytosol]
   Genes: PCS8106_RS10800 and PCS8106_RS10795 and unknown gene and PCS8106_RS10805

95. Nicotinic acid transport in via ABC transporter (NACabc)
   ATP [cytosol] + Water [cytosol] + Nicotinate [extracellular space] => ADP [cytosol] + proton [cytosol] + Nicotinate [cytosol] + hydrogenphosphate [cytosol]
   Genes: 1159081.3.449.peg

96. Sodium Proton Antiporter (H:Na Is 1:1) (NAt3_1)
   proton [extracellular space] + Sodium [cytosol] <=> proton [cytosol] + Sodium [extracellular space]
   Genes: PCS8106_RS04195 or (PCS8106_RS04195 and unknown gene)

97. Nicotinamide transport by proton symport reversible (NCAMt2r)
   proton [cytosol] + Nicotinamide [cytosol] <=> proton [extracellular space] + Nicotinamide [extracellular space]

98. Transport of Ammonium ion (NH4tb), EC 3.2.1.18
   Ammonium [extracellular space] <=> Ammonium [cytosol]

99. NMN permease (NMNP)
   NMN [extracellular space] => NMN [cytosol]
   Genes: 1159081.3.1847_8.peg

100. O2 transport in via diffusion (O2t5i)
   O2 [extracellular space] => O2 [cytosol]

101. Lead (Pb+2) ABC transporter (PBt)
   ATP [cytosol] + Water [cytosol] + Lead [cytosol] => ADP [cytosol] + proton [cytosol] + Lead [extracellular space] + hydrogenphosphate [cytosol]
   Genes: PCS8106_RS03885 or PCS8106_RS14060

102. phosphate transport via ABC system (PIabc), EC 3.6.3.27
   ATP [cytosol] + Water [cytosol] + hydrogenphosphate [extracellular space] => ADP [cytosol] + proton [cytosol] + 2 hydrogenphosphate [cytosol]
   Genes: (PCS8106_RS04775 or PCS8106_RS13980) and (PCS8106_RS13990 or PCS8106_RS04785) and (PCS8106_RS13985 or PCS8106_RS04780) and (PCS8106_RS13995 or PCS8106_RS04790 or PCS8106_RS04795)

103. PIt7ir
   3 Sodium [extracellular space] + hydrogenphosphate [extracellular space] => 3 Sodium [cytosol] + hydrogenphosphate [cytosol]
   Genes: PCS8106_RS11765

104. Pantothenate transport via ECF transporter (PNTOabc)
   ATP [cytosol] + Water [cytosol] + (R)-Pantothenate [extracellular space] => ADP [cytosol] + proton [cytosol] + hydrogenphosphate [cytosol] + (R)-Pantothenate [cytosol]

105. L-proline transport via ABC system (PROabc)
   ATP [cytosol] + Water [cytosol] + L-proline [extracellular space] => ADP [cytosol] + proton [cytosol] + hydrogenphosphate [cytosol] + L-proline [cytosol]
   Genes: PCS8106_RS07720 or PCS8106_RS07725

106. Putrescine-ABC transport (PTRCabc), EC 3.6.3.31
   ATP [cytosol] + Water [cytosol] + Putrescine [extracellular space] => ADP [cytosol] + proton [cytosol] + hydrogenphosphate [cytosol] + Putrescine [cytosol]
   Genes: unknown gene and PCS8106_RS04840 and unknown gene and PCS8106_RS04830 and PCS8106_RS04835 and unknown gene and PCS8106_RS04845

107. Pyridoxine transport via ECF transporter (PYDXNabc)
   ATP [cytosol] + Water [cytosol] + Pyridoxine [extracellular space] => ADP [cytosol] + proton [cytosol] + hydrogenphosphate [cytosol] + Pyridoxine [cytosol]
   Genes: 1159081.3.1200_18.peg

108. raffinose transport via ABC system (import) (RAFFabc)
   ATP [cytosol] + Water [cytosol] + Raffinose [extracellular space] => ADP [cytosol] + proton [cytosol] + hydrogenphosphate [cytosol] + Raffinose [cytosol]

109. riboflavin transport in via proton symport reversible (RIBFLVt2r)
   proton [extracellular space] + Riboflavin [extracellular space] <=> proton [cytosol] + Riboflavin [cytosol]
   Genes: PCS8106_RS11710

110. Riboflavin Transport (ATP Dependent) (RIBFLVt3)
   ATP [cytosol] + Water [cytosol] + Riboflavin [extracellular space] => ADP [cytosol] + proton [cytosol] + hydrogenphosphate [cytosol] + Riboflavin [cytosol]
   Genes: 1159081.3.796.peg

111. salicin transport via PEP:Pyr PTS (SALCpts)
   Phosphoenolpyruvate [cytosol] + Salicin [extracellular space] => Pyruvate [cytosol] + Salicin 6-phosphate [cytosol]
   Genes: PCS8106_RS12125 and PCS8106_RS12125 and PCS8106_RS12125 and PCS8106_RS14545 and unknown gene

112. D sorbitol transport via PEPPyr PTS (SBTpts)
   Phosphoenolpyruvate [cytosol] + D-glucitol [extracellular space] => Pyruvate [cytosol] + D-Sorbitol 6-phosphate [cytosol]
   Genes: unknown gene and PCS8106_RS14545 and unknown genes

113. sulfate transport in via proton symport (SO4t2)
   proton [extracellular space] + sulfate [extracellular space] <=> proton [cytosol] + sulfate [cytosol]

114. spermidine transport via ABC system (SPMDabc), EC 3.6.3.31
   ATP [cytosol] + Water [cytosol] + Spermidine [extracellular space] => ADP [cytosol] + proton [cytosol] + hydrogenphosphate [cytosol] + Spermidine [cytosol]
   Genes: PCS8106_RS04840 and unknown genes and PCS8106_RS04835 and PCS8106_RS04845 and PCS8106_RS04830

115. stachyose transport via ABC system (import) (STYSabc)
   ATP [cytosol] + Water [cytosol] + Stachyose [extracellular space] => ADP [cytosol] + proton [cytosol] + hydrogenphosphate [cytosol] + Stachyose [cytosol]

116. Succinate transport via diffusion (SUCCt)
   Succinate [cytosol] <=> Succinate [extracellular space]

117. sucrose transport via PEP:Pyr PTS (SUCpts), EC 2.7.1.69
   Phosphoenolpyruvate [cytosol] + Sucrose [extracellular space] => Pyruvate [cytosol] + Sucrose 6-phosphate [cytosol]
   Genes: unknown gene and PCS8106_RS14545 and PCS8106_RS11160 and PCS8106_RS11160

118. thiamine transport via ABC system (THMabc)
   ATP [cytosol] + Water [cytosol] + Thiamin [extracellular space] => ADP [cytosol] + proton [cytosol] + hydrogenphosphate [cytosol] + Thiamin [cytosol]
   Genes: 1159081.3.34_44.peg or 1159081.3.35_43.peg or 1159081.3.36_25.peg

119. L-threonine reversible transport via proton symport (THRt2r)
   proton [extracellular space] + L-threonine [extracellular space] <=> proton [cytosol] + L-threonine [cytosol]

120. Trimethylamine N-oxide transport via proton symport, reversible (TMAOt2r)
   proton [extracellular space] + Trimethylamine N-oxide [extracellular space] <=> proton [cytosol] + Trimethylamine N-oxide [cytosol]

121. Trimethylamine transport via proton symport, reversible (TMAt2r)
   proton [extracellular space] + trimethylamine [extracellular space] <=> proton [cytosol] + trimethylamine [cytosol]

122. trehalose transport via PEP:Pyr PTS (TREpts), EC 2.7.1.69
   Phosphoenolpyruvate [cytosol] + Trehalose [extracellular space] => Pyruvate [cytosol] + alpha,alpha-Trehalose 6-phosphate [cytosol]
   Genes: unknown gene and PCS8106_RS14545 and PCS8106_RS07620 and PCS8106_RS07620

123. uracil transport in via proton symport (URAt2)
   proton [extracellular space] + uracil [extracellular space] => proton [cytosol] + uracil [cytosol]
   Genes: PCS8106_RS05230

124. L-valine transport via ABC system (VALabc)
   ATP [cytosol] + Water [cytosol] + L-valine [extracellular space] => ADP [cytosol] + proton [cytosol] + hydrogenphosphate [cytosol] + L-valine [cytosol]
   Genes: 1159081.3.2212_22.peg or 1159081.3.2214_23.peg or 1159081.3.2215_26.peg or 1159081.3.2216_25.peg or 1159081.3.2217_24.peg

125. L-valine reversible transport via proton symport (VALt2r)
   proton [extracellular space] + L-valine [extracellular space] <=> proton [cytosol] + L-valine [cytosol]
   Genes: PCS8106_RS04340

126. L-Valine Transport in via Sodium Symport (VALt4)
   Sodium [extracellular space] + L-valine [extracellular space] => Sodium [cytosol] + L-valine [cytosol]
   Genes: 1159081.3.206_27.peg

127. xanthine transport in via proton symport (XANt2)
   proton [extracellular space] + Xanthine [extracellular space] => proton [cytosol] + Xanthine [cytosol]
   Genes: 1159081.3.1859.peg

128. D-xylose transport via ABC system (XYLabc)
   ATP [cytosol] + Water [cytosol] + aldehydo-D-xylose [extracellular space] => ADP [cytosol] + proton [cytosol] + hydrogenphosphate [cytosol] + aldehydo-D-xylose [cytosol]

129. Free Diffusion (r1421)
   formaldehyde [extracellular space] <=> formaldehyde [cytosol]

130. Major Facilitator(MFS) TCDB:2.A.1.14.6 (r2137)
   Chloride [extracellular space] <=> Chloride [cytosol]

131. 7-Aminoclonazepam transport, reversible, hypothetical reaction (t7ACZP)
   7-Aminoclonazepam [extracellular space] <=> 7-Aminoclonazepam [cytosol]

132. 7-Amino Nitrozepam transport, reversible, hypothetical reaction (tANZP)
   7-Amino Nitrozepam [extracellular space] <=> 7-Amino Nitrozepam [cytosol]

133. Chloramphenicol transport, reversible, hypothetical reaction (tCAP)
   Chloramphenicol [extracellular space] <=> Chloramphenicol [cytosol]

134. Clonazepam transport, reversible, hypothetical reaction (tCZP)
   Clonazepam [extracellular space] <=> Clonazepam [cytosol]

135. Nitrosochloramphenicol transport, reversible, hypothetical reaction (tNCAP)
   Nitrosochloramphenicol [extracellular space] <=> Nitrosochloramphenicol [cytosol]

136. Nitrazepam transport, reversible, hypothetical reaction (tNZP)
   Nitrazepam, Benzalin, Neozepam [extracellular space] <=> Nitrazepam, Benzalin, Neozepam [cytosol]

137. Copper transport via ABC system (Cuabc), EC 3.6.3.4
   ATP [cytosol] + Cu2+ [extracellular space] + Water [cytosol] => ADP [cytosol] + Cu2+ [cytosol] + proton [cytosol] + hydrogenphosphate [cytosol]
   Genes: PCS8106_RS14060 or PCS8106_RS03885

138. Copper export via ATPase (Cut1), EC 3.6.3, 3.6.3.4
   ATP [cytosol] + Cu2+ [cytosol] + Water [cytosol] => ADP [cytosol] + Cu2+ [extracellular space] + proton [cytosol] + hydrogenphosphate [cytosol]
   Genes: PCS8106_RS03885 or PCS8106_RS14060

139. magnesium transport via ABC system (MG2abc), EC 3.6.3.2
   ATP [cytosol] + Water [cytosol] + magnesium [extracellular space] => ADP [cytosol] + proton [cytosol] + magnesium [cytosol] + hydrogenphosphate [cytosol]

140. magnesium transport in/out via permease (no H+) (MGt5)
   magnesium [cytosol] <=> magnesium [extracellular space]
   Genes: PCS8106_RS11305 or PCS8106_RS09780

Genes: PCS8106_RS14545, PCS8106_RS10975, PCS8106_RS10235, PCS8106_RS10245, PCS8106_RS10240, PCS8106_RS15825, PCS8106_RS13715, PCS8106_RS13395, PCS8106_RS10255, PCS8106_RS12685, PCS8106_RS12125, PCS8106_RS15275, PCS8106_RS06875, PCS8106_RS10280, PCS8106_RS08475, PCS8106_RS05070, PCS8106_RS10275, PCS8106_RS08705, PCS8106_RS05075, PCS8106_RS10285, PCS8106_RS08480, PCS8106_RS12400, 1159081.3.1055_30.peg, 1159081.3.1432_30.peg, 1159081.3.1466_16.peg, PCS8106_RS03885, PCS8106_RS14060, PCS8106_RS07740, PCS8106_RS08350, PCS8106_RS07915, PCS8106_RS07185, PCS8106_RS08550, PCS8106_RS07905, PCS8106_RS08340, PCS8106_RS11645, PCS8106_RS08570, PCS8106_RS07195, PCS8106_RS08545, PCS8106_RS08555, PCS8106_RS07190, PCS8106_RS08360, PCS8106_RS07910, PCS8106_RS09780, PCS8106_RS11305, 1159081.3.1042_20.peg, 1159081.3.1594_19.peg, 1159081.3.1596_19.peg, 1159081.3.213_19.peg, 1159081.3.1408_25.peg, 1159081.3.1409_24.peg, 1159081.3.1410_23.peg, 1159081.3.13_27.peg, PCS8106_RS13820, PCS8106_RS11460, PCS8106_RS07720, PCS8106_RS07725, PCS8106_RS03640, 1159081.3.112_28.peg, 1159081.3.113_29.peg, 1159081.3.114_26.peg, 1159081.3.2212_22.peg, 1159081.3.2214_23.peg, 1159081.3.2215_26.peg, 1159081.3.2216_25.peg, 1159081.3.2217_24.peg, PCS8106_RS04340, 1159081.3.206_27.peg, PCS8106_RS11670, PCS8106_RS07310, PCS8106_RS07305, PCS8106_RS11675, PCS8106_RS11665, PCS8106_RS14510, PCS8106_RS14505, PCS8106_RS11655, 1159081.3.1056_23.peg, PCS8106_RS14105, PCS8106_RS14110, PCS8106_RS14100, PCS8106_RS10190, PCS8106_RS03745, PCS8106_RS10200, PCS8106_RS10195, PCS8106_RS03740, PCS8106_RS06555, PCS8106_RS06540, 1159081.3.144_23.peg, 1159081.3.1545_23.peg, 1159081.3.1590_24.peg, 1159081.3.1591_23.peg, 1159081.3.1593_25.peg, 1159081.3.1820_23.peg, 1159081.3.619_23.peg, 1159081.3.620_23.peg, 1159081.3.791_26.peg, 1159081.3.793_27.peg, 1159081.3.794_28.peg, PCS8106_RS13250, PCS8106_RS13240, PCS8106_RS10800, PCS8106_RS10795, PCS8106_RS10805, 1159081.3.449.peg, PCS8106_RS04195, 1159081.3.1847_8.peg, PCS8106_RS04775, PCS8106_RS13980, PCS8106_RS13990, PCS8106_RS04785, PCS8106_RS13985, PCS8106_RS04780, PCS8106_RS13995, PCS8106_RS04790, PCS8106_RS04795, PCS8106_RS11765, PCS8106_RS04840, PCS8106_RS04830, PCS8106_RS04835, PCS8106_RS04845, 1159081.3.1200_18.peg, PCS8106_RS11710, 1159081.3.796.peg, PCS8106_RS11160, 1159081.3.34_44.peg, 1159081.3.35_43.peg, 1159081.3.36_25.peg, PCS8106_RS07620, PCS8106_RS05230, 1159081.3.1859.peg, PCS8106_RS03695, PCS8106_RS03700, 1159081.3.83.peg